Fatty acid elongation in Pasteurella multocida
Subsystem of 747.973 (emmamglass/PATHGENN), a genome-scale metabolic model of Pasteurella multocida. It holds 8 reactions and 2 genes.
The model file names no subsystems; reactions are grouped by the subsystem or pathway that their identifiers have in BiGG, VMH, KEGG or MetaCyc, so a group may be only a fragment of its pathway.
Gene identifiers with a prefix, such as dex:HWD60_13890, appear to be sequence matches in KEGG and can belong to other species.

- Butyryl-CoA + Acetyl-CoA ⇌ 3-Oxohexanoyl-CoA + CoA in the cytosol. Acetyl-Coa C-Acyltransferase, Putative / 3-Ketoacyl-Coa Thiolase, Putative (EC 2.3.1.16, 2.3.1.9), encoded by pdag:4362423_01899.
- (S)-Hydroxyoctanoyl-CoA ⇌ (2E)-Octenoyl-CoA + H2O in the cytosol. Enoyl-Coa Hydratase (C8:0) (EC 4.2.1.17, 4.2.1.74), encoded by dex:HWD60_13890.
- (S)-Hydroxyhexanoyl-CoA ⇌ (2E)-Hexenoyl-CoA + H2O in the cytosol. Enoyl-Coa Hydratase (C6:0) (EC 4.2.1.-, 4.2.1.17, 4.2.1.74), encoded by dex:HWD60_13890.
- (S)-3-Hydroxytetradecanoyl-CoA ⇌ (2E)-Tetradecenoyl-CoA + H2O in the cytosol. Enoyl-Coa Hydratase (C14:0) (EC 4.2.1.17, 4.2.1.74), encoded by dex:HWD60_13890.
- (S)-3-Hydroxydodecanoyl-CoA ⇌ (2E)-Dodecenoyl-CoA + H2O in the cytosol. Enoyl-Coa Hydratase (C12:0) (EC 4.2.1.17, 4.2.1.74), encoded by dex:HWD60_13890.
- (S)-Hydroxydecanoyl-CoA ⇌ (2E)-Decenoyl-CoA + H2O in the cytosol. Enoyl-Coa Hydratase (C10:0) (EC 4.2.1.17, 4.2.1.74), encoded by dex:HWD60_13890.
- (S)-3-Hydroxyacyl-CoA ⇌ trans-2-Enoyl-CoA + H2O in the cytosol. (3S)-3-Hydroxyacyl-CoA hydro-lyase (EC 4.2.1.-, 4.2.1.134, 4.2.1.17), encoded by dex:HWD60_13890.
- (S)-3-Hydroxyhexadecanoyl-CoA ⇌ (2E)-Hexadecenoyl-CoA + H2O in the cytosol. Enoyl-Coa Hydratase (C16:0) (EC 4.2.1.17, 4.2.1.74), encoded by dex:HWD60_13890.

Genes: pdag:4362423_01899, dex:HWD60_13890